One subsystem of bin.1.orig (franciscozorrilla/metaGEM), a genome-scale metabolic model of an organism or community that the file does not name: 16 reactions and 9 genes.
The model file names no subsystems; reactions are grouped by the subsystem or pathway that their identifiers have in BiGG, VMH, KEGG or MetaCyc, so a group may be only a fragment of its pathway.

1. Acetylornithine transaminase, EC 2.6.1.11
   N2-Acetyl-L-ornithine + 2-Oxoglutarate <=> N-Acetyl-L-glutamate 5-semialdehyde + L-Glutamate  (cytosol)
   Genes: NODE_1860_length_2436_cov_1_874423

2. N-acetylornithine deacetylase
   N-Acetyl-L-glutamate 5-semialdehyde + H2O => Acetate + L-Glutamate 5-semialdehyde  (cytosol)

3. L-glutamate 5-semialdehyde dehydratase (spontaneous)
   L-Glutamate 5-semialdehyde => 1-Pyrroline-5-carboxylate + H+ + H2O  (cytosol)
   Genes: none (spontaneous)

4. Pyrroline-5-carboxylate reductase, EC 1.5.1.2
   1-Pyrroline-5-carboxylate + 2 H+ + NADPH => NADP+ + L-Proline  (cytosol)
   Genes: NODE_6060_length_1254_cov_1_830692

5. Pyrroline-5-carboxylate reductase(nadh), EC 1.5.99.8
   1-Pyrroline-5-carboxylate + 2 H+ + NADH => NAD+ + L-Proline  (cytosol)
   Genes: NODE_6060_length_1254_cov_1_830692

6. N-acetylglutamate synthase, EC 2.3.1.1
   Acetyl-CoA + L-Glutamate => N-Acetyl-L-glutamate + CoA + H+  (cytosol)

7. Glutamate 5-kinase, EC 2.7.2.11
   ATP + L-Glutamate => ADP + L-Glutamate 5-phosphate  (cytosol)
   Genes: NODE_5643_length_1305_cov_1_920800

8. Glutamate-5-semialdehyde dehydrogenase, EC 1.2.1.41
   L-Glutamate 5-phosphate + H+ + NADPH => L-Glutamate 5-semialdehyde + NADP+ + Phosphate  (cytosol)
   Genes: NODE_9031_length_1017_cov_1_508316

9. Arginine decarboxylase, EC 4.1.1.19
   L-Arginine + H+ => Agmatine + CO2  (cytosol)
   Genes: NODE_3859_length_1602_cov_3_227537

10. Carbamoyl-phosphate synthase (glutamine-hydrolysing), EC 6.3.5.5
   2 ATP + L-Glutamine + H2O + Bicarbonate => 2 ADP + Carbamoyl phosphate + L-Glutamate + 2 H+ + Phosphate  (cytosol)
   Genes: NODE_4797_length_1424_cov_2_241052 or NODE_828_length_4293_cov_3_034922

11. Ornithine carbamoyltransferase, EC 2.1.3.3
   Carbamoyl phosphate + Ornithine <=> L-Citrulline + H+ + Phosphate  (cytosol)
   Genes: NODE_1886_length_2416_cov_2_965269

12. Ornithine Decarboxylase, EC 4.1.1.17
   H+ + Ornithine => CO2 + Putrescine  (cytosol)
   Genes: NODE_3859_length_1602_cov_3_227537

13. Putrescine Transaminase, EC 2.6.1.82
   2-Oxoglutarate + Putrescine => 4-Aminobutanal + L-Glutamate  (cytosol)
   Genes: NODE_1382_length_2990_cov_2_788075

14. Aminobutyraldehyde dehydrogenase, EC 1.2.1.3
   4-Aminobutanal + H2O + NAD+ => 4-Aminobutanoate + 2 H+ + NADH  (cytosol)

15. 4-aminobutyrate transaminase, EC 2.6.1.19
   4-Aminobutanoate + 2-Oxoglutarate => L-Glutamate + Succinic semialdehyde  (cytosol)
   Genes: NODE_1382_length_2990_cov_2_788075

16. Ornithine transaminase, EC 2.6.1.13
   2-Oxoglutarate + Ornithine => L-Glutamate + L-Glutamate 5-semialdehyde  (cytosol)
   Genes: NODE_1860_length_2436_cov_1_874423

Subsystem: Arginine and proline metabolism